Redox cofactors in an organism or community that the file does not name
Subsystem of Model Exported from COBRA Toolbox (emilpaulitz/PCM), a genome-scale metabolic model of an organism or community that the file does not name. It holds 3 reactions and 2 genes.

1. Alternative NAD(P)H-ubiquinone oxidoreductase C1 (NDC1_1_h), EC 1.6.5.9
   NADH + H+, proton + Plastoquinone-9 → NAD+ + Plastoquinol-9  (chloroplast)
   Genes: ATYo_0_5G17380

2. Alternative NAD(P)H-ubiquinone oxidoreductase C1 (AOX4_h), EC 1.10.3.11
   O2, oxygen + 2 Plastoquinol-9 → 2 H2O, water + 2 Plastoquinone-9  (chloroplast)
   Genes: ATYo_0_4G29620

3. Alternative NAD(P)H-ubiquinone oxidoreductase C1 (NDC1_2_h), EC 1.6.5.9
   NADPH + H+, proton + Plastoquinone-9 → NADP+ + Plastoquinol-9  (chloroplast)
   Genes: ATYo_0_5G17380

Genes: ATYo_0_5G17380, ATYo_0_4G29620